allOutput (diCenzo-GC/S_meliloti_pSymA_swapping): Riboflavin metabolism
Organism: an organism or community that the file does not name
9 reactions and 7 genes.
The model file names no subsystems; reactions are grouped by the subsystem or pathway that their identifiers have in BiGG, VMH, KEGG or MetaCyc, so a group may be only a fragment of its pathway.

1. pyrimidine phosphatase (rxn05039_c0), EC 3.1.3.-, 3.1.3.104
   H2O + 5-Amino-6--5-phosphoribitylaminouracil => H+ + Phosphate + 4--1-D-Ribitylamino-5-aminouracil  (cytosol)
   Genes: unknown gene

2. 6,7-Dimethyl-8-(1-D-ribityl)lumazine:6,7-dimethyl-8-(1-D-ribityl) (rxn03080_c0), EC 2.5.1.78
   4--1-D-Ribitylamino-5-aminouracil + 3-4-dihydroxy-2-butanone4-phosphate <=> 2 H2O + H+ + Phosphate + 6-7-Dimethyl-8--1-D-ribityllumazine  (cytosol)
   Genes: Annotated_BL225C.CDS.9177 or Annotated_BL225C.CDS.7981

3. 6,7-Dimethyl-8-(1-D-ribityl)lumazine:6,7-dimethyl-8-(1-D-ribityl) (rxn00048_c0), EC 2.5.1.9
   2 6-7-Dimethyl-8--1-D-ribityllumazine => Riboflavin + 4--1-D-Ribitylamino-5-aminouracil  (cytosol)
   Genes: Annotated_BL225C.CDS.7977

4. ATP:riboflavin 5'-phosphotransferase (rxn00392_c0), EC 2.7.1.26
   Riboflavin + ATP <=> ADP + FMN  (cytosol)
   Genes: Annotated_BL225C.CDS.7553 and Annotated_BL225C.CDS.7553

5. ATP:FMN adenylyltransferase (rxn00122_c0), EC 2.7.7.2
   ATP + FMN => FAD + PPi  (cytosol)
   Genes: Annotated_BL225C.CDS.7553 and Annotated_BL225C.CDS.7553

6. GTP 7,8-8,9-dihydrolase (pyrophosphate-forming) (rxn00300_c0), EC 3.5.4.25
   3 H2O + GTP => PPi + H+ + Formate + 2,5-Diamino-6-(5'-phosphoribosylamino)-4-pyrimidineone  (cytosol)
   Genes: Annotated_BL225C.CDS.7659

7. 2,5-Diamino-6-hydroxy-4-(5-phosphoribosylamino)-pyrimidine (rxn02475_c0), EC 3.5.4.26
   H2O + H+ + 2,5-Diamino-6-(5'-phosphoribosylamino)-4-pyrimidineone => NH3 + 5-Amino-6--5-phosphoribosylaminouracil  (cytosol)
   Genes: (Annotated_BL225C.CDS.7976 and Annotated_BL225C.CDS.7976) or Annotated_BL225C.CDS.9550

8. 5-amino-6-(5-phosphoribitylamino)uracil:NADP+ 1'-oxidoreductase (rxn02474_c0), EC 1.1.1.193
   NADP + 5-Amino-6--5-phosphoribitylaminouracil <=> NADPH + H+ + 5-Amino-6--5-phosphoribosylaminouracil  (cytosol)
   Genes: Annotated_BL225C.CDS.7976

9. 3,4-Dihydroxy-2-butanone 4-phosphate synthase (rxn05040_c0), EC 4.1.99.12
   D-Ribulose5-phosphate => H+ + Formate + 3-4-dihydroxy-2-butanone4-phosphate  (cytosol)
   Genes: Annotated_BL225C.CDS.7659 and Annotated_BL225C.CDS.7659